Glyoxylate Metabolism in Oceanobacillus massiliensis str N diop Ndiop
Subsystem of EMBL GEMs Oceanobacillus massiliensis str N diop Ndiop, a genome-scale metabolic model of Oceanobacillus massiliensis str N diop Ndiop. It holds 3 reactions and 2 genes.
The model file names no subsystems; reactions are grouped by the subsystem or pathway that their identifiers have in BiGG, VMH, KEGG or MetaCyc, so a group may be only a fragment of its pathway.

1. Glycerate kinase, EC 2.7.1.31
   ATP + (R)-Glycerate => 3-Phospho-D-glycerate + ADP + H+  (cytosol)
   Genes: WP_010651276.1

2. Glycolate dehydrogenase (NAD), EC 1.1.1.79
   Glyoxylate + H+ + NADH => Glycolate + NAD+  (cytosol)
   Genes: WP_010647334.1

3. Glycolate dehydrogenase (NADP), EC 1.1.1.79
   Glyoxylate + H+ + NADPH => Glycolate + NADP+  (cytosol)
   Genes: WP_010647334.1